KEGGModel (opencobra/cobratoolbox), a genome-scale metabolic model of an organism or community that the file does not name: subsystems with one or two reactions (part 1 of 2)
The model file names no subsystems; reactions are grouped by the subsystem or pathway that their identifiers have in BiGG, VMH, KEGG or MetaCyc, so a group may be only a fragment of its pathway.

(aminomethyl)phosphonate degradation
- H2O + Diphosphate ⇌ 2 Phosphate in the cytosol. Pyrophosphate phosphohydrolase, no gene assigned.

manganese oxidation I
- 2 H2O ⇌ h2o2 + 2 H+ in the cytosol. Mn(II):hydrogen-peroxide oxidoreductase, no gene assigned.

fructan biosynthesis
- 2 sucr ⇌ D-Glucose + 1F-beta-D-Fructosylsucrose in the cytosol. Sucrose:sucrose 1F-beta-D-fructosyltransferase, no gene assigned.

o-diquinones biosynthesis
- O2 + 2 Catechol ⇌ 2 H2O + 2 1,2-Benzoquinone in the cytosol. 1,2-Benzenediol:oxygen oxidoreductase, no gene assigned.

nylon-6 oligomer degradation
- H2O + 1,8-Diazacyclotetradecane-2,9-dione ⇌ N-(6-Aminohexanoyl)-6-aminohexanoate in the cytosol. 1,8-Diazacyclotetradecane-2,9-dione lactamhydrolase, no gene assigned.
- H2O + N-(6-Aminohexanoyl)-6-aminohexanoate ⇌ 2 Epsilcapramine in the cytosol. N-(6-Aminohexanoyl)-6-aminohexanoate amidohydrolase, no gene assigned.

asterrate biosynthesis
- O2 + 2 Sulochrin ⇌ 2 H2O + 2 (+)-Bisdechlorogeodin in the cytosol. Sulochrin:oxygen oxidoreductase (cyclizing, (+)-specific), no gene assigned.
- O2 + 2 Sulochrin ⇌ 2 H2O + 2 (-)-Bisdechlorogeodin in the cytosol. Sulochrin:oxygen oxidoreductase (cyclizing, (-)-specific), no gene assigned.

sinapate ester biosynthesis
- 2 1-O-Sinapoyl-beta-D-glucose ⇌ D-Glucose + 1,2-Bis-O-sinapoyl-beta-D-glucoside in the cytosol. 1-O-(4-Hydroxy-3,5-dimethoxycinnamoyl)-beta-D-glucoside:1-O-(4-, no gene assigned.

iron reduction and absorption
- NAD+ + 2 Fe2+ ⇌ H+ + NADH + 2 fe3 in the cytosol. NADH:Fe2+ oxidoreductase, no gene assigned.

NAD/NADH phosphorylation and dephosphorylation
- ATP C10H12N5O13P3 + NADH ⇌ ADP C10H12N5O10P2 + NADPH in the cytosol. ATP:NADH 2'-phosphotransferase, no gene assigned.

NADH repair
- ATP C10H12N5O13P3 + (6S)-6-beta-Hydroxy-1,4,5,6-tetrahydronicotinamide-adenine dinucleotide ⇌ Phosphate + ADP C10H12N5O10P2 + NADH in the cytosol. (6S)-beta-6-Hydroxy-1,4,5,6-tetrahydronicotinamide-adenine-, no gene assigned.

pyruvate fermentation to acetate and lactate I
- pyr + NAD+ + CoA ⇌ CO2 + H+ + NADH + Acetyl-CoA in the cytosol. pyruvate:NAD+ 2-oxidoreductase (CoA-acetylating), no gene assigned.

acetyl-CoA biosynthesis II (NADP-dependent pyruvate dehydrogenase)
- pyr + CoA + NADP+ ⇌ CO2 + H+ + NADPH + Acetyl-CoA in the cytosol. pyruvate:NADP+ 2-oxidoreductase (CoA-acetylating), no gene assigned.

pyruvate fermentation to ethanol II
- pyr ⇌ CO2 + Acetaldehyde in the cytosol. Pyruvate carboxy-lyase, no gene assigned.

TCA cycle IV (2-oxoglutarate decarboxylase)
- akg ⇌ CO2 + Succinic semialdehyde in the cytosol. 2-Oxoglutarate carboxy-lyase, no gene assigned.

superoxide radicals degradation
- 2 H+ + 2 Superoxide anion ⇌ h2o2 + O2 in the cytosol. Superoxide:superoxide oxidoreductase, no gene assigned.

gluconeogenesis III
- H2O + g6p ⇌ Phosphate + D-Glucose in the cytosol. D-Glucose-6-phosphate phosphohydrolase, no gene assigned.

glucose and glucose-1-phosphate degradation
- H2O + g1p ⇌ Phosphate + D-Glucose in the cytosol. D-Glucose-1-phosphate phosphohydrolase, no gene assigned.

orcinol degradation
- H2O + Acetylpyruvate ⇌ pyr + ac in the cytosol. Acetylpyruvate acetylhydrolase, no gene assigned.
- O2 + H+ + NADH + Orcinol ⇌ H2O + NAD+ + 2,3,5-Trihydroxytoluene in the cytosol. orcinol,NADH:oxygen oxidoreductase (2-hydroxylating), no gene assigned.

oxalate biosynthesis
- H2O + oaa ⇌ ac + oxa in the cytosol. Oxaloacetate acetylhydrolase, no gene assigned.

glycolate and glyoxylate degradation III
- erythro-3-Hydroxy-L-aspartate ⇌ NH3 + oaa in the cytosol. erythro-3-hydroxy-Ls-aspartate ammonia-lyase, no gene assigned.
- erythro-3-Hydroxy-L-aspartate ⇌ glx + gly in the cytosol. erythro-3-Hydroxy-L-aspartate glyoxylate-lyase, no gene assigned.

superpathway of chorismate metabolism
- H2O + GTP C10H12N5O14P3 ⇌ for + ahdt in the cytosol. GTP 7,8-8,9-dihydrolase, no gene assigned.
- ATP C10H12N5O13P3 + 2,3-Dihydroxybenzoate ⇌ Diphosphate + (2,3-Dihydroxybenzoyl)adenylate in the cytosol. ATP:2,3-dihydroxybenzoate adenylyltransferase, no gene assigned.

L-lysine degradation IX
- pyr + lys-L ⇌ L-Alanine + L 2 Aminoadipate 6 semialdehyde C6H11NO3 in the cytosol. L-Lysine:pyruvate aminotransferase, no gene assigned.

L-lysine degradation VI
- akg + lys-L ⇌ glu-L + L 2 Aminoadipate 6 semialdehyde C6H11NO3 in the cytosol. L-Lysine:2-oxoglutarate 6-aminotransferase, no gene assigned.

S-methyl-L-methionine cycle
- amet + L-Methionine ⇌ S-Adenosyl-L-homocysteine + mmet in the cytosol. S-Adenosyl-L-methionine:L-methionine S-methyltransferase, no gene assigned.

S-methyl-5-thio-alpha-D-ribose 1-phosphate degradation II
- O-Acetyl-L-homoserine + ch4s ⇌ L-Methionine + ac in the cytosol. O-Acetyl-L-homoserine acetate-lyase (adding methanethiol), no gene assigned.

L-proline biosynthesis II (from arginine)
- H2O + Citrulline ⇌ CO2 + NH3 + Ornithine in the cytosol. L-Citrulline N5-carbamoyldihydrolase, no gene assigned.

hydrogen oxidation II (aerobic, NAD)
- h2 + NAD+ ⇌ H+ + NADH in the cytosol. Hydrogen:NAD+ oxidoreductase, no gene assigned.

ammonia oxidation I (aerobic)
- H2O + no2 ⇌ O2 + Hydroxylamine in the cytosol. Hydroxylamine:oxygen oxidoreductase, no gene assigned.

nitroethane degradation
- h2o2 + Acetaldehyde + no2 ⇌ H2O + O2 + Nitroethane in the cytosol. Nitroethane:oxygen oxidoreductase, no gene assigned.

guaiacol biosynthesis
- Catechol + amet ⇌ S-Adenosyl-L-homocysteine + Guaiacol in the cytosol. S-Adenosyl-L-methionine:catechol O-methyltransferase, no gene assigned.
- amet + Catechol ⇌ S-Adenosyl-L-homocysteine + Guaiacol in the cytosol. S-Adenosyl-L-methionine:catechol O-methyltransferase, no gene assigned.

2-nitrophenol degradation
- O2 + 2 H+ + 2 NADPH + 2-Nitrophenol ⇌ H2O + no2 + Catechol + 2 NADP+ in the cytosol. 2-nitrophenol,NADPH:oxygen 2-oxidoreductase (2-hydroxylating,nitrite-forming), no gene assigned.

D-sorbitol biosynthesis I
- NADP+ + D-Sorbitol 6-phosphate ⇌ H+ + NADPH + g6p in the cytosol. D-Sorbitol 6-phosphate:NADP+ 1-oxidoreductase, no gene assigned.
- H2O + D-Sorbitol 6-phosphate ⇌ Phosphate + Sorbitol in the cytosol. Sorbitol-6-phosphate phosphohydrolase, no gene assigned.

pentose phosphate pathway (oxidative branch) I
- NADP+ + g6p ⇌ H+ + NADPH + 6pgl in the cytosol. D-Glucose-6-phosphate:NADP+ 1-oxoreductase, no gene assigned.

trehalose biosynthesis I
- udpg + g6p ⇌ UDP C9H11N2O12P2 + Alpha,alpha'-Trehalose 6-phosphate in the cytosol. UDPglucose:D-glucose-6-phosphate 1-alpha-D-glucosyltransferase, no gene assigned.
- g6p + UDP-glucose ⇌ UDP + Trehalose 6-phosphate in the cytosol. UDPglucose:D-glucose-6-phosphate 1-alpha-D-glucosyltransferase, no gene assigned.

sorbitol biosynthesis II
- D-Glucose + fru ⇌ Gluconolactone + Sorbitol in the cytosol. D-Glucose:D-fructose oxidoreductase, no gene assigned.

NAD Metabolism
- beta-Alanine ⇌ quln in the cytosol. rxn00664, no gene assigned.

beta-alanine biosynthesis II
- ATP C10H12N5O13P3 + CoA + ppa ⇌ Diphosphate + AMP C10H12N5O7P + Propanoyl-CoA in the cytosol. Propanoate:CoA ligase (AMP-forming), no gene assigned.

laminaribiose degradation
- Phosphate + Laminariaceae ⇌ D-Glucose + g1p in the cytosol. 3-beta-D-Glucosylglucose:orthophosphate alpha-D-glucosyltransferase, no gene assigned.
- Phosphate + Laminariaceae ⇌ D-Glucose + g1p in the cytosol. 3-beta-D-Glucosylglucose:orthophosphate alpha-D-glucosyltransferase, no gene assigned.

glycerol degradation V
- pep + dha ⇌ pyr + dhap in the cytosol. Phosphoenolpyruvate:glycerone phosphotransferase, no gene assigned.

choline-O-sulfate degradation
- H2O + Choline sulfate ⇌ so4 + chol in the cytosol. Choline sulfate sulfohydrolase, no gene assigned.

methane oxidation to methanol I
- O2 + H+ + NADPH + Methane ⇌ H2O + NADP+ + meoh in the cytosol. methane,NADPH:oxygen oxidoreductase (hydroxylating), no gene assigned.

pinitol biosynthesis I
- amet + Myo-Inositol ⇌ S-Adenosyl-L-homocysteine + 4-O-Methyl-myo-inositol in the cytosol. S-Adenosyl-L-methionine:myo-inositol 4-O-methyltransferase, no gene assigned.

L-valine degradation I
- NAD+ + CoA + 3mob ⇌ CO2 + H+ + NADH + Isobutyryl-CoA in the cytosol. 3-Methyl-2-oxobutanoate:NAD+ oxidoreductase, no gene assigned.

L-tryptophan degradation VIII (to tryptophol)
- L-Tryptophan + Phenylpyruvate ⇌ Indolepyruvate + L-Phenylalanine in the cytosol. L-Tryptophan:phenylpyruvate aminotransferase, no gene assigned.

superpathway of (Kdo)2-lipid A biosynthesis
- D-Arabinose 5-phosphate ⇌ ru5p-D in the cytosol. D-Arabinose-5-phosphate ketol-isomerase, no gene assigned.

succinoglycan biosynthesis
- UDPgalactose + (2Z,6Z,10Z,14Z,18Z,22Z,26Z,30Z,34E,38E)-3,7,11,15,19,23,27,31,35,39,43-undecamethyltetratetraconta-2,6,10,14,18,22,26,30,34,38,42-undecaen-1-yl phosphate ⇌ UMP C9H11N2O9P + alpha-D-Galactosyl-diphosphoundecaprenol in the cytosol. UDP galactose:undecaprenyl-phosphate galactose phosphotransferase, no gene assigned.

alginate degradation
- NADP+ + 2-Dehydro-3-deoxy-D-gluconate ⇌ H+ + NADPH + (4S,5S)-4,5-Dihydroxy-2,6-dioxohexanoate in the cytosol. 2-Dehydro-3-deoxy-D-gluconate:NADP+ 6-oxidoreductase, no gene assigned.

D-arabinose degradation II
- D-Arabinose ⇌ D-Ribulose in the cytosol. D-Arabinose ketol-isomerase, no gene assigned.

superpathway of trimethylamine degradation
- ATP C10H12N5O13P3 + glu-L + Methanamine ⇌ Phosphate + ADP C10H12N5O10P2 + N5-Methyl-L-glutamine in the cytosol. L-Glutamate:methylamine ligase (ADP-forming), no gene assigned.

creatinine degradation III
- H2O + Methylguanidine ⇌ Urea CH4N2O + Methanamine in the cytosol. Methylguanidine amidinohydrolase, no gene assigned.

adenosine 5'-phosphoramidate biosynthesis
- NH3 + aps ⇌ so4 + Adenosine 5'-phosphoramidate in the cytosol. Adenylylsulfate:ammonia adenylyltransferase, no gene assigned.

L-leucine degradation I
- NAD+ + CoA + 4mop ⇌ CO2 + H+ + NADH + Isovaleryl-CoA in the cytosol. 4-Methyl-2-oxopentanoate:NAD+ oxidoreductase, no gene assigned.

chanoclavine I aldehyde biosynthesis
- L-Tryptophan + dmpp ⇌ Diphosphate + 4-(3-Methylbut-2-enyl)-L-tryptophan in the cytosol. Dimethylallyl-diphosphate:L-tryptophan dimethylallyltransferase, no gene assigned.

trichome monoterpenes biosynthesis
- ipdp + dmpp ⇌ Diphosphate + Neryl diphosphate in the cytosol. Dimethylallyl-diphosphate:isopentenyl-diphosphate, no gene assigned.

N-glucosylnicotinate metabolism
- udpg + nac ⇌ UDP C9H11N2O12P2 + N-Glucosylnicotinate in the cytosol. UDPglucose:nicotinate N-glucosyltransferase, no gene assigned.

mannitol biosynthesis
- NADP+ + D-Mannitol 1-phosphate ⇌ H+ + NADPH + D-Mannose 6-phosphate in the cytosol. D-mannitol-1-phosphate:NADP+ 6-oxidoreductase, no gene assigned.

sedoheptulose bisphosphate bypass
- ATP C10H12N5O13P3 + s7p ⇌ ADP C10H12N5O10P2 + Sedoheptulose 1,7-bisphosphate in the cytosol. ATP:Sedoheptulose 7-phosphate 1-phosphotransferase, no gene assigned.

homospermidine biosynthesis
- ptrc + spmd ⇌ Homospermidine + 1,3-Propanediamine in the cytosol. Spermidine:putrescine 4-aminobutyltransferase, no gene assigned.

D-carnitine degradation I
- NAD+ + D-Carnitine ⇌ H+ + NADH + 3-Dehydrocarnitine in the cytosol. (S)-Carnitine:NAD+ oxidoreductase, no gene assigned.

indolmycin biosynthesis
- amet + Indolepyruvate ⇌ S-Adenosyl-L-homocysteine + (S)-beta-Methylindolepyruvate in the cytosol. S-Adenosyl-L-methionine:indolepyruvate C-methyltransferase, no gene assigned.

D-galacturonate degradation II
- H2O + NAD+ + D-Galacturonate ⇌ H+ + NADH + galct-D in the cytosol. uronate:NAD+ 1-oxidoreductase, no gene assigned.

monoterpene biosynthesis
- grdp ⇌ Diphosphate + Terpinolene in the cytosol. rxn01472, no gene assigned.

superpathway of purines degradation in plants
- H2O + gsn ⇌ NH3 + xtsn in the cytosol. Guanosine aminohydrolase, no gene assigned.

rutin degradation
- O2 + Quercetin ⇌ Carbon monoxide + 2-Protocatechoylphloroglucinolcarboxylate in the cytosol. quercetin:oxygen 2,3-oxidoreductase (decyclizing), no gene assigned.

trehalose biosynthesis III
- g6p + GDP-glucose ⇌ GDP C10H12N5O11P2 + Alpha,alpha'-Trehalose 6-phosphate in the cytosol. GDPglucose:D-glucose-6-phosphate 1-alpha-D-glucosyltransferase, no gene assigned.
- g6p + GDP-glucose ⇌ GDP + Trehalose 6-phosphate in the cytosol. GDPglucose:D-glucose-6-phosphate 1-alpha-D-glucosyltransferase, no gene assigned.

polyphosphate metabolism
- ATP C10H12N5O13P3 ⇌ ADP C10H12N5O10P2 in the cytosol. ATP:polyphosphate phosphotransferase, no gene assigned.

itaconate biosynthesis II
- acon-T ⇌ acon-C in the cytosol. trans-Aconitate delta2-delta3-isomerase, no gene assigned.

cinnamate esters biosynthesis
- udpg + Trans-Cinnamate ⇌ UDP C9H11N2O12P2 + trans-Cinnamoyl beta-D-glucoside in the cytosol. UDPglucose:trans-cinnamate beta-D-glucosyltransferase, no gene assigned.

superpathway of fucose and rhamnose degradation
- NAD+ + (2S)-propane-1,2-diol ⇌ H+ + NADH + L-Lactaldehyde in the cytosol. (R)[or (S)]-propane-1,2-diol:NAD+ oxidoreductase, no gene assigned.

L-lysine biosynthesis I
- pyr + L-Aspartate 4-semialdehyde ⇌ 2 H2O + 2,3-Dihydrodipicolinate in the cytosol. L-Aspartate-4-semialdehyde hydro-lyase (adding pyruvate and, no gene assigned.

suberin monomers biosynthesis
- tym + Feruloyl-CoA ⇌ CoA + N-Feruloyltyramine in the cytosol. Feruloyl-CoA:tyramine N-(hydroxycinnamoyl)transferase, no gene assigned.

L-carnitine degradation II
- NAD+ + crn-D ⇌ H+ + NADH + 3-Dehydrocarnitine in the cytosol. Carnitine:NAD+ 3-oxidoreductase, no gene assigned.

itaconate degradation
- GTP C10H12N5O14P3 + CoA + Itaconate ⇌ Phosphate + GDP C10H12N5O11P2 + Itaconyl-CoA in the cytosol. Itaconate:CoA ligase (IDP-forming), no gene assigned.

geodin biosynthesis
- O2 + H+ + NADPH + Questin ⇌ NADP+ + Demethylsulochrin in the cytosol. questin,NADPH:oxygen oxidoreductase (hydroxylating,, no gene assigned.

superpathway of tetrahydroxyxanthone biosynthesis
- 3 Malonyl CoA C24H33N7O19P3S + Benzoyl-CoA ⇌ 3 CO2 + 4 CoA + 2,4,6-Trihydroxybenzophenone in the cytosol. Malonyl-CoA:3-hydroxybenzoyl-CoA malonyltransferase, no gene assigned.
- 3 Malonyl CoA C24H33N7O19P3S + 3-Hydroxybenzoyl-CoA ⇌ 3 CO2 + 4 CoA + 2,3',4,6-Tetrahydroxybenzophenone in the cytosol. Malonyl-CoA:3-hydroxybenzoyl-CoA malonyltransferase, no gene assigned.

3-phenylpropanoate degradation
- O2 + H+ + NADPH + Benzoyl-CoA ⇌ H2O + NADP+ + 3-Hydroxybenzoyl-CoA in the cytosol. benzoyl-CoA,NADPH:oxygen oxidoreductase (3-hydroxylating), no gene assigned.

benzoylanthranilate biosynthesis
- Benzoyl-CoA + anth ⇌ CoA + N-Benzoylanthranilate in the cytosol. Benzoyl-CoA:anthranilate N-benzoyltransferase, no gene assigned.

sphingosine and sphingosine-1-phosphate metabolism
- NADP+ + Hexadecanal C16H32O ⇌ H+ + NADPH + Hexadecenal in the cytosol. hexadecanal:NADP+ delta2-oxidoreductase, no gene assigned.

1,2-propanediol biosynthesis from lactate (engineered)
- NADP+ + 1,2-Propanediol ⇌ H+ + NADPH + Lactaldehyde in the cytosol. Propane-1,2-diol:NAD+ 1-oxidoreductase, no gene assigned.

2-deoxy-D-glucose 6-phosphate degradation
- H2O + 2-Deoxy-D-glucose 6-phosphate ⇌ Phosphate + 2-Deoxy-D-glucose in the cytosol. 2-Deoxy-D-glucose 6-phosphate phosphohydrolase, no gene assigned.
- NAD+ + 2-Deoxy-D-gluconate ⇌ H+ + NADH + 3-Dehydro-2-deoxy-D-gluconate in the cytosol. 2-deoxy-D-gluconate 3-dehydrogenase, no gene assigned.

cyclic 2,3-bisphosphoglycerate biosynthesis
- ATP C10H12N5O13P3 + 2pg ⇌ ADP C10H12N5O10P2 + DPG in the cytosol. 2-phosphoglycerate kinase, no gene assigned.

superpathway of hexitol degradation (bacteria)
- NAD+ + D-Mannitol 1-phosphate ⇌ H+ + NADH + 6-O-phosphonato-beta-D-fructofuranose in the cytosol. D-Mannitol-1-phosphate:NAD+ 5-oxidoreductase, no gene assigned.

dhurrin biosynthesis
- O2 + H+ + NADPH + 4-Hydroxybenzyl cyanide ⇌ H2O + NADP+ + 4-Hydroxymandelonitrile in the cytosol. 4-hydroxyphenylacetonitrile,NADPH:oxygen oxidoreductase, no gene assigned.

taxiphyllin biosynthesis
- O2 + H+ + NADPH + (Z)-4-Hydroxyphenylacetaldehyde-oxime ⇌ 2 H2O + NADP+ + 4-Hydroxymandelonitrile in the cytosol. rxn02998, no gene assigned.
- udpg + 4-Hydroxymandelonitrile ⇌ UDP C9H11N2O12P2 + Taxiphyllin in the cytosol. UDPglucose:4-hydroxymandelonitrile glucosyltransferase, no gene assigned.

superpathway of pentose and pentitol degradation
- H2O + D-Arabinono-1,4-lactone ⇌ D-Arabinonate in the cytosol. D-Arabinono-1,4-lactone lactonohydrolase, no gene assigned.
- D-Arabinonate ⇌ H2O + 2-Dehydro-3-deoxy-L-pentonate in the cytosol. D-Arabinonate hydro-lyase, no gene assigned.

dehydro-D-arabinono-1,4-lactone biosynthesis
- O2 + D-Arabinono-1,4-lactone ⇌ h2o2 + Dehydro-D-arabinono-1,4-lactone in the cytosol. D-Arabinono-1,4-lactone:oxygen oxidoreductase, no gene assigned.

homoglutathione biosynthesis
- ATP C10H12N5O13P3 + beta-Alanine + Gamma-L-Glutamyl-L-cysteine ⇌ Phosphate + ADP C10H12N5O10P2 + gamma-L-Glutamyl-L-cysteinyl-beta-alanine in the cytosol. gamma-L-Glutamyl-L-cysteine:beta-alanine ligase (ADP-forming), no gene assigned.

fatty acid elongation -- saturated
- NADP+ + (3R)-3-Hydroxyacyl-[acyl-carrier protein] ⇌ H+ + NADPH + 3-Oxoacyl-[acyl-carrier protein] in the cytosol. (3R)-3-Hydroxyacyl-[acyl-carrier-protein]:NADP+ oxidoreductase, no gene assigned.

phenylmercury acetate degradation
- H+ + NADP+ + Hg ⇌ NADPH + hg2 in the cytosol. Hg:NADP+ oxidoreductase, no gene assigned.

fluoroacetate degradation
- Glycolate C2H3O3 + F- ⇌ H2O + HFA in the cytosol. rxn02050, no gene assigned.

linear furanocoumarin biosynthesis
- amet + Bergaptol ⇌ S-Adenosyl-L-homocysteine + Bergapten in the cytosol. S-Adenosyl-L-methionine:bergaptol O-methyltransferase, no gene assigned.
- O2 + H+ + NADPH + Marmesin ⇌ 2 H2O + NADP+ + Acetone + Ficusin in the cytosol. rxn11741, no gene assigned.

hydroxycinnamate sugar acid ester biosynthesis
- Sinapoyl-CoA + Glucarate ⇌ CoA + O-Sinapoylglucarate in the cytosol. Sinapoyl-CoA:glucarate O-(hydroxycinnamoyl)transferase, no gene assigned.

Furfural degradation
- ATP C10H12N5O13P3 + CoA + 2-Furoate ⇌ Diphosphate + AMP C10H12N5O7P + 2-Furoyl-CoA in the cytosol. 2-Furoate:CoA ligase (AMP-forming), no gene assigned.
- H2O + A + 2-Furoyl-CoA ⇌ AH2 + S-(5-Hydroxy-2-furoyl)-CoA in the cytosol. 2-Furoyl-CoA:(acceptor) 5-oxidoreductase (hydroxylating), no gene assigned.

chlorogenic acid degradation
- H2O + Chlorogenate ⇌ quin + Caffeate in the cytosol. Chlorogenate hydroloase, no gene assigned.

caffeoylglucarate biosynthesis
- Chlorogenate + Glucarate ⇌ quin + 2-O-Caffeoylglucarate in the cytosol. Chlorogenate:glucarate O-(hydroxycinnamoyl)transferase, no gene assigned.

methylglyoxal degradation VI
- NAD+ + (R)-1,2-Propanediol ⇌ H+ + NADH + D-Lactaldehyde in the cytosol. (R)-Propane-1,2-diol:NAD+ oxidoreductase, no gene assigned.

L-cysteine degradation III
- Mercaptopyruvate + cyan ⇌ pyr + Thiocyanate in the cytosol. 3-mercaptopyruvate:cyanide sulfurtransferase, no gene assigned.

Aflatoxin biosynthesis
- amet + 6-Demethylsterigmatocystin ⇌ S-Adenosyl-L-homocysteine + Sterigmatocystin in the cytosol. S-Adenosyl-L-methionine:6-demethylsterigmatocystin, no gene assigned.
- amet + Sterigmatocystin ⇌ S-Adenosyl-L-homocysteine + O-Methylsterigmatocystin in the cytosol. S-adenosyl-L-methionine:sterigmatocystin 8-O-methyltransferase, no gene assigned.

flavonol biosynthesis
- 2 O2 + 2 H+ + 2 NADPH + Aromadendrin ⇌ 2 H2O + 2 NADP+ + Ampelopsin in the cytosol. flavanone,NADPH:oxygen oxidoreductase, no gene assigned.

beta-pyrazole-1-ylalanine biosynthesis
- O-Acetyl-L-serine + Pyrazole ⇌ ac + beta-Pyrazol-1-ylalanine in the cytosol. O3-acetyl-L-serine:pyrazole 1-(2-amino-2-carboxyethyl)transferase, no gene assigned.

coral bioluminescence
- paps + Renilla luciferin ⇌ pap + Luciferyl sulfate in the cytosol. 3'-Phosphoadenylylsulfate:Renilla luciferin sulfotransferase, no gene assigned.

phosphopantothenate biosynthesis II
- NADP+ + (R)-Pantolactone ⇌ H+ + NADPH + 2-Dehydropantolactone in the cytosol. (R)-Pantoyl-lactone:NADP+ oxidoreductase (B-specific), no gene assigned.

L-isoleucine degradation I
- NAD+ + CoA + 3mop ⇌ CO2 + H+ + NADH + (S)-2-Methylbutanoyl-CoA in the cytosol. (S)-3-methyl-2-oxopentanoate:NAD+ 2-oxidoreductase, no gene assigned.

procollagen hydroxylation and glycosylation
- O2 + akg + Procollagen L-proline ⇌ CO2 + succ + Procollagen trans-3-hydroxy-L-proline in the cytosol. Procollagen-L-proline,2-oxoglutarate:oxygen oxidoreductase, no gene assigned.

L-proline biosynthesis IV
- akg + orn ⇌ glu-L + 5-Amino-2-oxopentanoate in the cytosol. 2,5-Diaminopentanoate:2-oxoglutarate aminotransferase, no gene assigned.

L-arginine degradation XI
- Urea CH4N2O + 5-Amino-2-oxopentanoate ⇌ H2O + 2-Oxo-5-guanidinopentanoate in the cytosol. rxn02327, no gene assigned.

long-chain polyamine biosynthesis
- S-Adenosylmethioninamine + 1,3-Propanediamine ⇌ H+ + 5mta + Bis(3-aminopropyl)amine in the cytosol. S-Adenosylmethioninamine:propane-1,3-diamine, no gene assigned.

rosmarinic acid biosynthesis I
- NAD+ + (R)-3-(4-Hydroxyphenyl)lactate ⇌ H+ + NADH + 3-(4-Hydroxyphenyl)pyruvate in the cytosol. (R)-3-(4-hydroxyphenyl)lactate:NAD+ 2-oxidoreductase, no gene assigned.
- NADP+ + (R)-3-(4-Hydroxyphenyl)lactate ⇌ H+ + 3-(4-Hydroxyphenyl)pyruvate + NADPH in the cytosol. (R)-3-(4-hydroxyphenyl)lactate:NADP+ 2-oxidoreductase, no gene assigned.

aromatic biogenic amine degradation (bacteria)
- Octopamine ⇌ NH3 + 4-Hydroxyphenylacetaldehyde in the cytosol. Octopamine hydro-lyase (deaminating), no gene assigned.
- 1-(4-Hydroxyphenyl)-2-(methylamino)ethanol ⇌ Methanamine + 4-Hydroxyphenylacetaldehyde in the cytosol. 1-(4-Hydroxyphenyl)-2-(methylamino)ethanol hydro-lyase, no gene assigned.

superpathway of phospholipid biosynthesis II (plants)
- CTP C9H12N3O14P3 + N-Methylethanolamine phosphate ⇌ Diphosphate + CDP-N-methylethanolamine in the cytosol. CTP:N-methylethanolamine-phosphate cytidylyltransferase, no gene assigned.

L-asparagine degradation III (mammalian)
- H2O + N4-(Acetyl-beta-D-glucosaminyl)asparagine ⇌ asp-L + N-Acetyl-beta-D-glucosaminylamine in the cytosol. N4-(beta-N-Acetyl-D-glucosaminyl)-L-asparagine amidohydrolase, no gene assigned.

pinitol biosynthesis II
- NAD+ + Sequoyitol ⇌ H+ + NADH + D-5-O-Methyl-2,3,5/4,6-pentahydroxycyclohexanone in the cytosol. 5-O-Methyl-myo-inositol:NAD+ oxidoreductase, no gene assigned.
- NADP+ + D-Pinitol ⇌ H+ + NADPH + D-5-O-Methyl-2,3,5/4,6-pentahydroxycyclohexanone in the cytosol. D-pinitol:NADP+ oxidoreductase, no gene assigned.

bile acid biosynthesis, neutral pathway
- NAD+ + 3alpha,7alpha,12alpha,26-Tetrahydroxy-5beta-cholestane ⇌ H+ + NADH + 3alpha,7alpha,12alpha-Trihydroxy-5beta-cholestan-26-al in the cytosol. 5beta-Cholestane-3alpha,7alpha,12alpha,26-tetraol:NAD+, no gene assigned.
- H2O + NAD+ + 3alpha,7alpha,12alpha-Trihydroxy-5beta-cholestan-26-al ⇌ H+ + NADH + 3alpha,7alpha,12alpha-Trihydroxy-5beta-cholestanoate in the cytosol. 3alpha,7alpha,12alpha-Trihydroxy-5beta-cholestan-26-al:NAD+, no gene assigned.

chondroitin sulfate degradation I (bacterial)
- H2O + 4-Deoxy-beta-D-gluc-4-enuronosyl-(1,3)-N-acetyl-D-galactosamine 4-sulfate ⇌ so4 + 4-Deoxy-beta-D-gluc-4-enuronosyl-(1,3)-N-acetyl-D-galactosamine in the cytosol. 4-Deoxy-beta-D-gluc-4-enuronosyl-(1,3)-N-acetyl-D-galactosamine-4-, no gene assigned.
- H2O + 4-Deoxy-beta-D-gluc-4-enuronosyl-(1,3)-N-acetyl-D-galactosamine 6-sulfate ⇌ so4 + 4-Deoxy-beta-D-gluc-4-enuronosyl-(1,3)-N-acetyl-D-galactosamine in the cytosol. 4-Deoxy-beta-D-gluc-4-enuronosyl-(1,3)-N-acetyl-D-galactosamine-6-, no gene assigned.

daphnin interconversion
- udpg + Daphnetin ⇌ UDP C9H11N2O12P2 + Daphnin in the cytosol. UDPglucose:7,8-dihydroxycoumarin 7-O-beta-D-glucosyltransferase, no gene assigned.

gallate degradation II
- O2 + Gallate ⇌ H2O + 2-Pyrone-4,6-dicarboxylate in the cytosol. Gallate:oxygen 3,4-oxidoreductase (decyclizing), no gene assigned.
- 4-Carboxy-4-hydroxy-2-oxoadipate ⇌ H2O + 4-Carboxy-2-hydroxy-cis,cis-muconate in the cytosol. rxn03050, no gene assigned.

salicin biosynthesis
- udpg + Saligenin ⇌ UDP C9H11N2O12P2 + Salicin in the cytosol. UDPglucose:salicyl-alcohol beta-D-glucosyltransferase, no gene assigned.

patulin biosynthesis
- H+ + NADPH + Acetyl-CoA + 3 Malonyl CoA C24H33N7O19P3S ⇌ H2O + 3 CO2 + 4 CoA + NADP+ + 6-Methylsalicylate in the cytosol. acyl-CoA:malonyl-CoA C-acyltransferase (decarboxylating,, no gene assigned.
- 6-Methylsalicylate ⇌ CO2 + m-Cresol in the cytosol. 6-Methylsalicylate carboxy-lyase, no gene assigned.

detoxification of reactive carbonyls in chloroplasts
- NADP+ + 2-Propen-1-ol ⇌ H+ + NADPH + Propenal in the cytosol. Allyl-alcohol:NADP+ oxidoreductase, no gene assigned.

ricinine degradation
- 2 H2O + Ricinine ⇌ NH3 + 3-Carboxy-4-methoxy-N-methyl-2-pyridone in the cytosol. Ricinine aminohydrolase, no gene assigned.